Fatty acid synthesis in Pseudomonas aeruginosa UCBPP PA14 (part 2 of 2)
Subsystem of AGORA2 Pseudomonas aeruginosa UCBPP PA14, a genome-scale metabolic model of Pseudomonas aeruginosa UCBPP PA14, version 2.01. It holds 144 reactions and 62 genes.
Reactions are grouped by the subsystem they have in other AGORA2 strains.

- (S)-3-Hydroxytetradecanoyl-CoA <-> Water + trans-Tetradec-2-enoyl-CoA in the cytoplasm. 3-hydroxyacyl-CoA dehydratase (3-hydroxytetradecanoyl-CoA) (EC 4.2.1.17), encoded by WP_003087516.1 or WP_003090929.1 or WP_031632353.1 or WP_003087972.1 or PA14_RS27945 or WP_003093932.1 or WP_003091874.1 or PA14_RS19580 or PA14_RS22955 or WP_003085498.1 or WP_003090826.1 or WP_003086299.1 or PA14_RS11060 or WP_003087759.1 or WP_003095709.1 or PA14_RS26880 or WP_003086719.1 or WP_003140951.1 or PA14_RS07915 or PA14_RS10170 or WP_003119850.1 or PA14_RS11500.
- ATP + Coenzyme A + Hexadecanoate (n-C16:0) -> AMP + Palmitoyl-CoA (n-C16:0CoA) + Diphosphate in the cytoplasm. C160 Fatty Acid Activation (EC 6.2.1.3), encoded by WP_003138294.1 or PA14_RS08600 or PA14_RS10795 or PA14_RS13565 or WP_003137739.1 or WP_003091644.1 or PA14_RS22370 or PA14_RS05625 or PA14_RS08595 or PA14_RS12890 or PA14_RS17710.
- Flavin adenine dinucleotide oxidized + Palmitoyl-CoA (n-C16:0CoA) <-> Flavin adenine dinucleotide reduced + trans-Hexadec-2-enoyl-CoA in the cytoplasm. acyl-CoA dehydrogenase (hexadecanoyl-CoA) (EC 1.3.3.6, 1.3.8.7, 1.3.8.8), encoded by PA14_RS14470.
- proton + trans-Hexadec-2-enoyl-CoA + Nicotinamide adenine dinucleotide - reduced -> Nicotinamide adenine dinucleotide + Palmitoyl-CoA (n-C16:0CoA) in the cytoplasm. acyl-CoA dehydrogenase (hexadecanoyl-CoA), irreversible (EC 1.3.8.7, 1.3.8.8), encoded by PA14_RS12440 or PA14_RS18130 or PA14_RS11245 or PA14_RS15625 or PA14_RS14050.
- (S)-3-Hydroxyhexadecanoyl-CoA <-> Water + trans-Hexadec-2-enoyl-CoA in the cytoplasm. 3-hydroxyacyl-CoA dehydratase (3-hydroxyhexadecanoyl-CoA) (EC 4.2.1.17), encoded by WP_003140951.1 or PA14_RS07915 or WP_003086719.1 or PA14_RS10170 or WP_003119850.1 or PA14_RS11500 or WP_003085498.1 or WP_003090826.1 or PA14_RS11060 or WP_003086299.1 or WP_003087759.1 or WP_003095709.1 or PA14_RS26880 or PA14_RS27945 or WP_003091874.1 or WP_003093932.1 or PA14_RS19580 or PA14_RS22955 or WP_003087516.1 or WP_003090929.1 or WP_031632353.1 or WP_003087972.1.
- ATP + Coenzyme A + Hexadecenoate (n-C16:1) <-> AMP + Hexadecenoyl-CoA (n-C16:1CoA) + Diphosphate in the cytoplasm. Fatty-Acid- Coenzyme A Ligase (Hexadecenoate), encoded by PA14_RS17710 or PA14_RS12890 or PA14_RS10795 or PA14_RS13565 or WP_003137739.1 or PA14_RS22370 or WP_003091644.1 or PA14_RS05625 or PA14_RS08595 or WP_003138294.1 or PA14_RS08600.
- ATP + Coenzyme A + octadecanoate (n-C18:0) -> AMP + Diphosphate + Stearoyl-CoA (n-C18:0CoA) in the cytoplasm. C180 Fatty Acid Activation (EC 6.2.1.3), encoded by PA14_RS17710 or PA14_RS12890 or WP_003137739.1 or PA14_RS13565 or PA14_RS10795 or WP_003091644.1 or PA14_RS22370 or PA14_RS05625 or PA14_RS08595 or PA14_RS08600 or WP_003138294.1.
- ATP + Coenzyme A + octadecenoate (n-C18:1) -> AMP + Octadecenoyl-CoA (n-C18:1CoA) + Diphosphate in the cytoplasm. C181 Fatty Acid Activation (EC 6.2.1.3), encoded by PA14_RS12890 or PA14_RS17710 or PA14_RS08600 or WP_003138294.1 or WP_003137739.1 or PA14_RS10795 or PA14_RS13565 or PA14_RS22370 or WP_003091644.1 or PA14_RS08595 or PA14_RS05625.
- ATP + Coenzyme A + Fatty acid (Anteiso-C15:0) <-> fa4coa,Anteiso-C15:0 CoA Anteisopentadecanoyl-CoA + AMP + Diphosphate in the cytoplasm. fatty-acid--CoA ligase (ANTEISO15) (EC 6.2.1.3), encoded by PA14_RS17710 or PA14_RS12890 or WP_003091644.1 or PA14_RS05625 or PA14_RS22370 or PA14_RS08595 or WP_003137739.1 or PA14_RS10795 or PA14_RS13565 or PA14_RS08600 or WP_003138294.1.
- ATP + Coenzyme A + Fatty acid (Anteiso-C17:0) <-> fa12coa,Anteiso-C17:0 CoA Anteisoheptadecanoyl-CoA + AMP + Diphosphate in the cytoplasm. fatty-acid--CoA ligase (ANTEISO17) (EC 6.2.1.3), encoded by PA14_RS17710 or PA14_RS12890 or PA14_RS10795 or PA14_RS13565 or WP_003137739.1 or PA14_RS22370 or WP_003091644.1 or PA14_RS05625 or PA14_RS08595 or WP_003138294.1 or PA14_RS08600.
- ATP + Coenzyme A + Fatty acid (Iso-C14:0) <-> AMP + fa1coa,Iso-C14:0 CoA Isotetradecanoyl-CoA + Diphosphate in the cytoplasm. fatty-acid--CoA ligase (ISO14) (EC 6.2.1.3), encoded by PA14_RS13565 or PA14_RS10795 or WP_003137739.1 or WP_003091644.1 or PA14_RS22370 or PA14_RS08595 or PA14_RS05625 or WP_003138294.1 or PA14_RS08600 or PA14_RS17710 or PA14_RS12890.
- ATP + Coenzyme A + Fatty acid (Iso-C15:0) <-> AMP + fa3coa,Iso-C15:0 CoA Isopentadecanoyl-CoA + Diphosphate in the cytoplasm. fatty-acid--CoA ligase (ISO15) (EC 6.2.1.3), encoded by PA14_RS05625 or WP_003091644.1 or PA14_RS22370 or PA14_RS08595 or PA14_RS10795 or PA14_RS13565 or WP_003137739.1 or WP_003138294.1 or PA14_RS08600 or PA14_RS17710 or PA14_RS12890.
- ATP + Coenzyme A + Fatty acid (iso-C16:0) <-> AMP + fa6coa,Iso-C16:0 CoA Isohexadecanoyl-CoA + Diphosphate in the cytoplasm. fatty-acid--CoA ligase (ISO16) (EC 6.2.1.3), encoded by WP_003091644.1 or PA14_RS05625 or PA14_RS22370 or PA14_RS08595 or PA14_RS10795 or PA14_RS13565 or WP_003137739.1 or WP_003138294.1 or PA14_RS08600 or PA14_RS17710 or PA14_RS12890.
- ATP + Coenzyme A + Fatty acid (Iso-C17:0) <-> AMP + fa11coa, Iso-C17:0 CoA Isoheptadecanoyl-CoA + Diphosphate in the cytoplasm. fatty-acid--CoA ligase (ISO17) (EC 6.2.1.3), encoded by PA14_RS05625 or WP_003091644.1 or PA14_RS22370 or PA14_RS08595 or PA14_RS10795 or PA14_RS13565 or WP_003137739.1 or WP_003138294.1 or PA14_RS08600 or PA14_RS17710 or PA14_RS12890.
- ATP + Coenzyme A + Isobutyrate, 2-Methylpropanoate -> AMP + isobutyryl-CoA(4-) + Diphosphate in the cytoplasm. fatty-acid-CoA ligase (isobutyrate) (EC 6.2.1.3), no gene assigned.
- ATP + Coenzyme A + Isovalerate, 3-Methylbutanoate -> AMP + Isovaleryl-CoA + Diphosphate in the cytoplasm. fatty-acid-CoA ligase (isovalerate) (EC 6.2.1.3), no gene assigned.
- Acetoacetyl-CoA + proton + Nicotinamide adenine dinucleotide - reduced <-> (S)-3-hydroxybutanoyl-CoA(4-) + Nicotinamide adenine dinucleotide in the cytoplasm. 3-hydroxyacyl-CoA dehydrogenase (acetoacetyl-CoA) (EC 1.1.1.35), encoded by ((PA14_RS22240 or PA14_RS17075) and (WP_003140029.1 or WP_003138050.1 or WP_003141913.1 or PA14_RS27945 or PA14_RS17075 or WP_003116998.1 or WP_003140132.1 or PA14_RS12905 or PA14_RS28965 or PA14_RS10170 or PA14_RS17655)) or WP_003141913.1 or WP_003138050.1 or WP_003140029.1 or PA14_RS12905 or WP_003140132.1 or PA14_RS10170 or PA14_RS28965 or PA14_RS17655 or PA14_RS27945 or WP_003116998.1 or PA14_RS17075.
- (S)-3-hydroxybutanoyl-CoA(4-) <-> crotonoyl-CoA(4-) + Water in the cytoplasm. 3-hydroxyacyl-CoA dehydratase (3-hydroxybutanoyl-CoA) (EC 4.2.1.17), encoded by PA14_RS27945 or PA14_RS19580 or WP_003093932.1 or WP_003091874.1 or PA14_RS22955 or WP_003087516.1 or WP_003090929.1 or WP_031632353.1 or WP_003087972.1 or WP_003086719.1 or WP_003140951.1 or PA14_RS07915 or PA14_RS10170 or PA14_RS11500 or WP_003119850.1 or WP_003090826.1 or WP_003085498.1 or WP_003087759.1 or WP_003086299.1 or PA14_RS11060 or PA14_RS26880 or WP_003095709.1.
- 3-Oxohexanoyl-CoA + proton + Nicotinamide adenine dinucleotide - reduced <-> (S)-3-Hydroxyhexanoyl-CoA + Nicotinamide adenine dinucleotide in the cytoplasm. 3-hydroxyacyl-CoA dehydrogenase (3-oxohexanoyl-CoA) (EC 1.1.1.35), encoded by ((PA14_RS12905 or WP_003140132.1 or PA14_RS28965 or PA14_RS17655 or PA14_RS10170 or PA14_RS27945 or PA14_RS17075 or WP_003116998.1 or WP_003141913.1 or WP_003138050.1 or WP_003140029.1) and (PA14_RS17075 or PA14_RS22240)) or PA14_RS17655 or PA14_RS10170 or PA14_RS28965 or PA14_RS12905 or WP_003140132.1 or WP_003116998.1 or PA14_RS17075 or PA14_RS27945 or WP_003138050.1 or WP_003141913.1 or WP_003140029.1.
- 3-Oxooctanoyl-CoA + proton + Nicotinamide adenine dinucleotide - reduced <-> (S)-3-Hydroxyoctanoyl-CoA + Nicotinamide adenine dinucleotide in the cytoplasm. 3-hydroxyacyl-CoA dehydrogenase (3-oxooctanoyl-CoA) (EC 1.1.1.35), encoded by ((PA14_RS27945 or PA14_RS17075 or WP_003116998.1 or WP_003140132.1 or PA14_RS12905 or PA14_RS17655 or PA14_RS10170 or PA14_RS28965 or WP_003140029.1 or WP_003138050.1 or WP_003141913.1) and (PA14_RS22240 or PA14_RS17075)) or PA14_RS27945 or PA14_RS17075 or WP_003116998.1 or WP_003140132.1 or PA14_RS12905 or PA14_RS10170 or PA14_RS17655 or PA14_RS28965 or WP_003140029.1 or WP_003141913.1 or WP_003138050.1.
- (S)-3-Hydroxyoctanoyl-CoA <-> Water + trans-Oct-2-enoyl-CoA in the cytoplasm. 3-hydroxyacyl-CoA dehydratase (3-hydroxyoctanoyl-CoA) (EC 4.2.1.17), encoded by WP_003087516.1 or WP_003090929.1 or WP_031632353.1 or WP_003087972.1 or PA14_RS27945 or WP_003091874.1 or WP_003093932.1 or PA14_RS19580 or PA14_RS22955 or WP_003090826.1 or WP_003085498.1 or WP_003087759.1 or PA14_RS11060 or WP_003086299.1 or PA14_RS26880 or WP_003095709.1 or WP_003086719.1 or WP_003140951.1 or PA14_RS07915 or PA14_RS10170 or WP_003119850.1 or PA14_RS11500.
- Flavin adenine dinucleotide oxidized + Octanoyl-CoA (n-C8:0CoA) <-> Flavin adenine dinucleotide reduced + trans-Oct-2-enoyl-CoA in the cytoplasm. acyl-CoA dehydrogenase (octanoyl-CoA) (EC 1.3.3.6, 1.3.8.7, 1.3.8.8), encoded by PA14_RS14470.
- proton + Nicotinamide adenine dinucleotide - reduced + trans-Oct-2-enoyl-CoA -> Nicotinamide adenine dinucleotide + Octanoyl-CoA (n-C8:0CoA) in the cytoplasm. acyl-CoA dehydrogenase (octanoyl-CoA), reversed (EC 1.3.8.7, 1.3.8.8), encoded by PA14_RS14050 or PA14_RS11245 or PA14_RS15625 or PA14_RS12440 or PA14_RS18130.
- 3-Oxodecanoyl-CoA + proton + Nicotinamide adenine dinucleotide - reduced <-> (S)-3-Hydroxydecanoyl-CoA + Nicotinamide adenine dinucleotide in the cytoplasm. 3-hydroxyacyl-CoA dehydrogenase (3-oxodecanoyl-CoA) (EC 1.1.1.35), encoded by ((PA14_RS17075 or PA14_RS22240) and (WP_003116998.1 or PA14_RS17075 or PA14_RS27945 or PA14_RS17655 or PA14_RS28965 or PA14_RS10170 or WP_003140132.1 or PA14_RS12905 or WP_003140029.1 or WP_003138050.1 or WP_003141913.1)) or PA14_RS27945 or WP_003116998.1 or PA14_RS17075 or WP_003140132.1 or PA14_RS12905 or PA14_RS28965 or PA14_RS10170 or PA14_RS17655 or WP_003140029.1 or WP_003138050.1 or WP_003141913.1.
- (S)-3-Hydroxydecanoyl-CoA <-> trans-Dec-2-enoyl-CoA + Water in the cytoplasm. 3-hydroxyacyl-CoA dehydratase (3-hydroxydecanoyl-CoA) (EC 4.2.1.17), encoded by WP_003140951.1 or WP_003086719.1 or PA14_RS07915 or PA14_RS10170 or PA14_RS11500 or WP_003119850.1 or WP_003090826.1 or WP_003085498.1 or WP_003087759.1 or PA14_RS11060 or WP_003086299.1 or PA14_RS26880 or WP_003095709.1 or PA14_RS27945 or WP_003093932.1 or WP_003091874.1 or PA14_RS19580 or PA14_RS22955 or WP_003087516.1 or WP_003090929.1 or WP_031632353.1 or WP_003087972.1.
- Decanoyl-CoA (n-C10:0CoA) + Flavin adenine dinucleotide oxidized <-> trans-Dec-2-enoyl-CoA + Flavin adenine dinucleotide reduced in the cytoplasm. acyl-CoA dehydrogenase (decanoyl-CoA) (EC 1.3.99.3), encoded by PA14_RS14470.
- trans-Dec-2-enoyl-CoA + proton + Nicotinamide adenine dinucleotide - reduced -> Decanoyl-CoA (n-C10:0CoA) + Nicotinamide adenine dinucleotide in the cytoplasm. acyl-CoA dehydrogenase (decanoyl-CoA), reversed (EC 1.3.8.7, 1.3.8.8), encoded by PA14_RS12440 or PA14_RS18130 or PA14_RS11245 or PA14_RS15625 or PA14_RS14050.
- 3-Oxododecanoyl-CoA + proton + Nicotinamide adenine dinucleotide - reduced <-> (S)-3-Hydroxydodecanoyl-CoA + Nicotinamide adenine dinucleotide in the cytoplasm. 3-hydroxyacyl-CoA dehydrogenase (3-oxododecanoyl-CoA) (EC 1.1.1.35), encoded by ((PA14_RS22240 or PA14_RS17075) and (PA14_RS12905 or WP_003140132.1 or PA14_RS17655 or PA14_RS10170 or PA14_RS28965 or PA14_RS27945 or WP_003116998.1 or PA14_RS17075 or WP_003141913.1 or WP_003138050.1 or WP_003140029.1)) or WP_003140029.1 or WP_003141913.1 or WP_003138050.1 or WP_003116998.1 or PA14_RS17075 or PA14_RS27945 or PA14_RS10170 or PA14_RS17655 or PA14_RS28965 or WP_003140132.1 or PA14_RS12905.
- (S)-3-Hydroxydodecanoyl-CoA <-> trans-Dodec-2-enoyl-CoA + Water in the cytoplasm. 3-hydroxyacyl-CoA dehydratase (3-hydroxydodecanoyl-CoA) (EC 4.2.1.17), encoded by WP_003140951.1 or PA14_RS07915 or WP_003086719.1 or PA14_RS10170 or WP_003119850.1 or PA14_RS11500 or WP_003090826.1 or WP_003085498.1 or WP_003087759.1 or PA14_RS11060 or WP_003086299.1 or PA14_RS26880 or WP_003095709.1 or PA14_RS27945 or WP_003093932.1 or PA14_RS19580 or WP_003091874.1 or PA14_RS22955 or WP_003087516.1 or WP_003090929.1 or WP_031632353.1 or WP_003087972.1.
- Dodecanoyl-CoA (n-C12:0CoA) + Flavin adenine dinucleotide oxidized <-> trans-Dodec-2-enoyl-CoA + Flavin adenine dinucleotide reduced in the cytoplasm. acyl-CoA dehydrogenase (dodecanoyl-CoA) (EC 1.3.3.6, 1.3.8.7, 1.3.8.8), encoded by PA14_RS14470.
- trans-Dodec-2-enoyl-CoA + proton + Nicotinamide adenine dinucleotide - reduced -> Dodecanoyl-CoA (n-C12:0CoA) + Nicotinamide adenine dinucleotide in the cytoplasm. acyl-CoA dehydrogenase (dodecanoyl-CoA), reversed (EC 1.3.8.7, 1.3.8.8), encoded by PA14_RS14050 or PA14_RS15625 or PA14_RS11245 or PA14_RS18130 or PA14_RS12440.
- 3-Oxotetradecanoyl-CoA + proton + Nicotinamide adenine dinucleotide - reduced <-> (S)-3-Hydroxytetradecanoyl-CoA + Nicotinamide adenine dinucleotide in the cytoplasm. 3-hydroxyacyl-CoA dehydrogenase (3-oxotetradecanoyl-CoA) (EC 1.1.1.35), encoded by ((PA14_RS17655 or PA14_RS28965 or PA14_RS10170 or WP_003140132.1 or PA14_RS12905 or PA14_RS17075 or WP_003116998.1 or PA14_RS27945 or WP_003138050.1 or WP_003141913.1 or WP_003140029.1) and (PA14_RS17075 or PA14_RS22240)) or PA14_RS27945 or PA14_RS17075 or WP_003116998.1 or PA14_RS12905 or WP_003140132.1 or PA14_RS28965 or PA14_RS10170 or PA14_RS17655 or WP_003140029.1 or WP_003138050.1 or WP_003141913.1.
- 3-oxopalmitoyl-CoA(4-) + proton + Nicotinamide adenine dinucleotide - reduced <-> (S)-3-Hydroxyhexadecanoyl-CoA + Nicotinamide adenine dinucleotide in the cytoplasm. 3-hydroxyacyl-CoA dehydrogenase (3-oxohexadecanoyl-CoA) (EC 1.1.1.35), encoded by ((PA14_RS17075 or PA14_RS22240) and (PA14_RS10170 or PA14_RS28965 or PA14_RS17655 or WP_003140132.1 or PA14_RS12905 or PA14_RS17075 or WP_003116998.1 or PA14_RS27945 or WP_003141913.1 or WP_003138050.1 or WP_003140029.1)) or WP_003138050.1 or WP_003141913.1 or WP_003140029.1 or PA14_RS12905 or WP_003140132.1 or PA14_RS10170 or PA14_RS17655 or PA14_RS28965 or PA14_RS27945 or WP_003116998.1 or PA14_RS17075.
- (3S)-3-Hydroxyadipyl-CoA + Nicotinamide adenine dinucleotide -> proton + Nicotinamide adenine dinucleotide - reduced + 3-Oxoadipyl-CoA in the cytoplasm. 3-hydroxyadipyl-CoA dehydrogenase (NADH) (EC 1.1.1.35), encoded by ((PA14_RS22240 or PA14_RS17075) and (WP_003138050.1 or WP_003141913.1 or WP_003140029.1 or PA14_RS12905 or WP_003140132.1 or PA14_RS28965 or PA14_RS17655 or PA14_RS10170 or PA14_RS27945 or PA14_RS17075 or WP_003116998.1)) or PA14_RS27945 or PA14_RS17075 or WP_003116998.1 or WP_003140132.1 or PA14_RS12905 or PA14_RS17655 or PA14_RS10170 or PA14_RS28965 or WP_003140029.1 or WP_003138050.1 or WP_003141913.1.
- Acetyl-ACP + proton + Malonyl-[acyl-carrier protein] -> acyl carrier protein + Acetoacetyl-ACP + Carbon dioxide in the cytoplasm. beta-ketoacyl-ACP synthase (EC 2.3.1.41), encoded by ((PA14_RS10420 or PA14_RS27870) and (PA14_RS08420 or PA14_RS08665)) or PA14_RS17750 or WP_003138177.1 or WP_024082598.1.
- Acetoacetyl-ACP + proton + Nicotinamide adenine dinucleotide phosphate - reduced <-> (3R)-3-Hydroxyacyl-[acyl-carrier protein] + Nicotinamide adenine dinucleotide phosphate in the cytoplasm. 3-oxoacyl-[acyl-carrier-protein] reductase (n-C4:0) (EC 1.1.1.100), encoded by PA14_RS25875 or PA14_RS10410.
- (3R)-3-Hydroxyacyl-[acyl-carrier protein] -> But-2-enoyl-[acyl-carrier protein] + Water in the cytoplasm. 3-hydroxyacyl-[acyl-carrier-protein] dehydratase (n-C4:0) (EC 4.2.1.59), no gene assigned.
- But-2-enoyl-[acyl-carrier protein] + proton + Nicotinamide adenine dinucleotide - reduced -> Butyryl-ACP (n-C4:0ACP) + Nicotinamide adenine dinucleotide in the cytoplasm. enoyl-[acyl-carrier-protein] reductase (NADH) (n-C4:0) (EC 1.3.1.9), encoded by PA14_RS16685.
- Butyryl-ACP (n-C4:0ACP) + proton + Malonyl-[acyl-carrier protein] -> 3-Oxohexanoyl-[acyl-carrier protein] + acyl carrier protein + Carbon dioxide in the cytoplasm. 3-oxoacyl-[acyl-carrier-protein] synthase (n-C6:0) (EC 2.3.1.41), encoded by ((PA14_RS08665 or PA14_RS08420) and (PA14_RS27870 or PA14_RS10420)) or PA14_RS17750 or WP_003138177.1 or WP_024082598.1.
- 3-Oxohexanoyl-[acyl-carrier protein] + proton + Nicotinamide adenine dinucleotide phosphate - reduced <-> (R)-3-Hydroxyhexanoyl-[acyl-carrier protein] + Nicotinamide adenine dinucleotide phosphate in the cytoplasm. 3-oxoacyl-[acyl-carrier-protein] reductase (n-C6:0) (EC 1.1.1.100), encoded by PA14_RS25875 or PA14_RS10410.
- (R)-3-Hydroxyhexanoyl-[acyl-carrier protein] -> Water + trans-Hex-2-enoyl-[acyl-carrier protein] in the cytoplasm. 3-hydroxyacyl-[acyl-carrier-protein] dehydratase (n-C6:0) (EC 4.2.1.59), no gene assigned.
- proton + Nicotinamide adenine dinucleotide - reduced + trans-Hex-2-enoyl-[acyl-carrier protein] -> Hexanoyl-ACP (n-C6:0ACP) + Nicotinamide adenine dinucleotide in the cytoplasm. enoyl-[acyl-carrier-protein] reductase (NADH) (n-C6:0) (EC 1.3.1.9), encoded by PA14_RS16685.
- proton + Hexanoyl-ACP (n-C6:0ACP) + Malonyl-[acyl-carrier protein] -> 3-Oxooctanoyl-[acyl-carrier protein] + acyl carrier protein + Carbon dioxide in the cytoplasm. 3-oxoacyl-[acyl-carrier-protein] synthase (n-C8:0) (EC 2.3.1.41), encoded by ((PA14_RS10420 or PA14_RS27870) and (PA14_RS08665 or PA14_RS08420)) or PA14_RS17750 or WP_024082598.1 or WP_003138177.1.
- 3-Oxooctanoyl-[acyl-carrier protein] + proton + Nicotinamide adenine dinucleotide phosphate - reduced <-> (R)-3-Hydroxyoctanoyl-[acyl-carrier protein] + Nicotinamide adenine dinucleotide phosphate in the cytoplasm. 3-oxoacyl-[acyl-carrier-protein] reductase (n-C8:0) (EC 1.1.1.100), encoded by PA14_RS10410 or PA14_RS25875.
- (R)-3-Hydroxyoctanoyl-[acyl-carrier protein] -> Water + trans-Oct-2-enoyl-[acyl-carrier protein] in the cytoplasm. 3-hydroxyacyl-[acyl-carrier-protein] dehydratase (n-C8:0) (EC 4.2.1.59), no gene assigned.
- proton + Nicotinamide adenine dinucleotide - reduced + trans-Oct-2-enoyl-[acyl-carrier protein] -> Nicotinamide adenine dinucleotide + Octanoyl-ACP (n-C8:0ACP) in the cytoplasm. enoyl-[acyl-carrier-protein] reductase (NADH) (n-C8:0) (EC 1.3.1.9), encoded by PA14_RS16685.
- proton + Malonyl-[acyl-carrier protein] + Octanoyl-ACP (n-C8:0ACP) -> 3-Oxodecanoyl-[acyl-carrier protein] + acyl carrier protein + Carbon dioxide in the cytoplasm. 3-oxoacyl-[acyl-carrier-protein] synthase (n-C10:0) (EC 2.3.1.41), encoded by ((PA14_RS10420 or PA14_RS27870) and (PA14_RS08420 or PA14_RS08665)) or PA14_RS17750 or WP_003138177.1 or WP_024082598.1.
- 3-Oxodecanoyl-[acyl-carrier protein] + proton + Nicotinamide adenine dinucleotide phosphate - reduced <-> (R)-3-Hydroxydecanoyl-[acyl-carrier protein] + Nicotinamide adenine dinucleotide phosphate in the cytoplasm. 3-oxoacyl-[acyl-carrier-protein] reductase (n-C10:0) (EC 1.1.1.100), encoded by PA14_RS10410 or PA14_RS25875.
- (R)-3-Hydroxydecanoyl-[acyl-carrier protein] -> Water + trans-Dec-2-enoyl-[acyl-carrier protein] in the cytoplasm. 3-hydroxyacyl-[acyl-carrier-protein] dehydratase (n-C10:0) (EC 4.2.1.59), no gene assigned.
- proton + Nicotinamide adenine dinucleotide - reduced + trans-Dec-2-enoyl-[acyl-carrier protein] -> Decanoyl-ACP (n-C10:0ACP) + Nicotinamide adenine dinucleotide in the cytoplasm. enoyl-[acyl-carrier-protein] reductase (NADH) (n-C10:0) (EC 1.3.1.9), encoded by PA14_RS16685.
- Decanoyl-ACP (n-C10:0ACP) + proton + Malonyl-[acyl-carrier protein] -> 3-Oxododecanoyl-[acyl-carrier protein] + acyl carrier protein + Carbon dioxide in the cytoplasm. 3-oxoacyl-[acyl-carrier-protein] synthase (n-C12:0) (EC 2.3.1.41), encoded by ((PA14_RS08420 or PA14_RS08665) and (PA14_RS27870 or PA14_RS10420)) or PA14_RS17750 or WP_024082598.1 or WP_003138177.1.
- 3-Oxododecanoyl-[acyl-carrier protein] + proton + Nicotinamide adenine dinucleotide phosphate - reduced <-> (R)-3-Hydroxydodecanoyl-[acyl-carrier protein] + Nicotinamide adenine dinucleotide phosphate in the cytoplasm. 3-oxoacyl-[acyl-carrier-protein] reductase (n-C12:0) (EC 1.1.1.100), encoded by PA14_RS25875 or PA14_RS10410.
- (R)-3-Hydroxydodecanoyl-[acyl-carrier protein] -> Water + trans-Dodec-2-enoyl-[acyl-carrier protein] in the cytoplasm. 3-hydroxyacyl-[acyl-carrier-protein] dehydratase (n-C12:0) (EC 4.2.1.59), no gene assigned.
- proton + Nicotinamide adenine dinucleotide - reduced + trans-Dodec-2-enoyl-[acyl-carrier protein] -> Dodecanoyl-ACP (n-C12:0ACP) + Nicotinamide adenine dinucleotide in the cytoplasm. enoyl-[acyl-carrier-protein] reductase (NADH) (n-C12:0) (EC 1.3.1.9), encoded by PA14_RS16685.
- Dodecanoyl-ACP (n-C12:0ACP) + proton + Malonyl-[acyl-carrier protein] -> 3-Oxotetradecanoyl-[acyl-carrier protein] + acyl carrier protein + Carbon dioxide in the cytoplasm. 3-oxoacyl-[acyl-carrier-protein] synthase (n-C14:0) (EC 2.3.1.41), encoded by ((PA14_RS10420 or PA14_RS27870) and (PA14_RS08665 or PA14_RS08420)) or PA14_RS17750 or WP_003138177.1 or WP_024082598.1.
- 3-Oxotetradecanoyl-[acyl-carrier protein] + proton + Nicotinamide adenine dinucleotide phosphate - reduced <-> (R)-3-Hydroxytetradecanoyl-[acyl-carrier protein] + Nicotinamide adenine dinucleotide phosphate in the cytoplasm. 3-oxoacyl-[acyl-carrier-protein] reductase (n-C14:0) (EC 1.1.1.100), encoded by PA14_RS10410 or PA14_RS25875.
- (R)-3-Hydroxytetradecanoyl-[acyl-carrier protein] -> Water + trans-Tetradec-2-enoyl-[acyl-carrier protein] in the cytoplasm. 3-hydroxyacyl-[acyl-carrier-protein] dehydratase (n-C14:0) (EC 4.2.1.59), no gene assigned.
- proton + Nicotinamide adenine dinucleotide - reduced + trans-Tetradec-2-enoyl-[acyl-carrier protein] -> Myristoyl-ACP (n-C14:0ACP) + Nicotinamide adenine dinucleotide in the cytoplasm. enoyl-[acyl-carrier-protein] reductase (NADH) (n-C14:0) (EC 1.3.1.9), encoded by PA14_RS16685.
- proton + Malonyl-[acyl-carrier protein] + Myristoyl-ACP (n-C14:0ACP) -> 3-Oxohexadecanoyl-[acyl-carrier protein] + acyl carrier protein + Carbon dioxide in the cytoplasm. 3-oxoacyl-[acyl-carrier-protein] synthase (n-C16:0) (EC 2.3.1.41), encoded by ((PA14_RS08420 or PA14_RS08665) and (PA14_RS10420 or PA14_RS27870)) or PA14_RS17750 or WP_003138177.1 or WP_024082598.1.
- 3-Oxohexadecanoyl-[acyl-carrier protein] + proton + Nicotinamide adenine dinucleotide phosphate - reduced <-> R-3-hydroxypalmitoyl-[acyl-carrier protein] + Nicotinamide adenine dinucleotide phosphate in the cytoplasm. 3-oxoacyl-[acyl-carrier-protein] reductase (n-C16:0) (EC 1.1.1.100), encoded by PA14_RS25875 or PA14_RS10410.
- arachidyl coenzyme A + Water <-> arachidate + Coenzyme A + proton in the cytoplasm. Palmitoyl Coenzyme A Hydrolase, encoded by WP_003142064.1.
- docosanoylcoa + Water <-> Coenzyme A + Behenic acid + proton in the cytoplasm. Palmitoyl Coenzyme A Hydrolase, encoded by WP_003138034.1 or PA14_RS06985.
- Water + tetracosanoyl-CoA (n-C24:0CoA) <-> Coenzyme A + proton + lignocerate in the cytoplasm. Palmitoyl Coenzyme A Hydrolase (EC 3.1.2.2), encoded by PA14_RS06985 or WP_003138034.1.
- Water + nervonyl coenzyme A <-> Coenzyme A + proton + nervonate in the cytoplasm. RE3237, encoded by WP_003138034.1 or PA14_RS06985.
- 11-cis-eicosenoyl-CoA + Water <-> Eicosenoic acid + Coenzyme A + proton in the cytoplasm. RE3238, encoded by WP_003138034.1 or PA14_RS06985.
- cis-13-docosenoyl-CoA + Water <-> Coenzyme A + docosenoic acid (C22:1) + proton in the cytoplasm. RE3239, encoded by WP_003138034.1 or PA14_RS06985.